Pathway: Folate biosynthesis - Pseudoalteromonas sp. Xi13
KEGG pathway pxsi00790
Organism: Pseudoalteromonas sp. Xi13 (Prokaryotes > Bacteria > other Gammaproteobacteria > Pseudoalteromonas)
Derived from the reference map by orthology, which does not show that the pathway is active here.
Only part of this genome's gene assignments is listed here.
Class: Metabolism > Metabolism of cofactors and vitamins

[Tetrahydrofolate biosynthesis, GTP => THF (module M00126, partly present)]
1) GTP => Formamidopyrimidine nucleoside triphosphate. GTP + H2O <=> Formamidopyrimidine nucleoside triphosphate (R00428, EC 3.5.4.16). Catalysed by GTP cyclohydrolase IA: folE (EJ103_00420).
2) Formamidopyrimidine nucleoside triphosphate => 2,5-Diaminopyrimidine nucleoside triphosphate. Formamidopyrimidine nucleoside triphosphate + H2O <=> 2,5-Diaminopyrimidine nucleoside triphosphate + Formate (R05046, EC 3.5.4.16). Catalysed by GTP cyclohydrolase IA: folE.
3) 2,5-Diaminopyrimidine nucleoside triphosphate <=> 2,5-Diamino-6-(5'-triphosphoryl-3',4'-trihydroxy-2'-oxopentyl)-amino-4-oxopyrimidine (R05048, EC 3.5.4.16). Catalysed by GTP cyclohydrolase IA: folE.
4) 2,5-Diamino-6-(5'-triphosphoryl-3',4'-trihydroxy-2'-oxopentyl)-amino-4-oxopyrimidine => 7,8-Dihydroneopterin 3'-triphosphate. 7,8-Dihydroneopterin 3'-triphosphate + H2O <=> 2,5-Diamino-6-(5'-triphosphoryl-3',4'-trihydroxy-2'-oxopentyl)-amino-4-oxopyrimidine (R04639, EC 3.5.4.16). Catalysed by GTP cyclohydrolase IA: folE.
5) 7,8-Dihydroneopterin 3'-triphosphate => Dihydroneopterin phosphate. Reaction R04638.
6) Dihydroneopterin phosphate => 7,8-Dihydroneopterin. Reaction R04621.
  Alternative to steps 5-6: 7,8-Dihydroneopterin 3'-triphosphate => 7,8-Dihydroneopterin. 7,8-Dihydroneopterin 3'-triphosphate + 3 H2O <=> 7,8-Dihydroneopterin + 3 Orthophosphate (R04620, EC 3.1.3.1). Catalysed by alkaline phosphatase: EJ103_16290.
7) 7,8-Dihydroneopterin => 6-(Hydroxymethyl)-7,8-dihydropterin. 7,8-Dihydroneopterin <=> Glycolaldehyde + 6-(Hydroxymethyl)-7,8-dihydropterin (R03504, EC 4.1.2.25). Catalysed by 7,8-dihydroneopterin aldolase/epimerase/oxygenase: folB (EJ103_03965).
8) 6-(Hydroxymethyl)-7,8-dihydropterin => 6-Hydroxymethyl-7,8-dihydropterin diphosphate. ATP + 6-(Hydroxymethyl)-7,8-dihydropterin <=> AMP + 6-Hydroxymethyl-7,8-dihydropterin diphosphate (R03503, EC 2.7.6.3). Catalysed by 2-amino-4-hydroxy-6-hydroxymethyldihydropteridine diphosphokinase: folK (EJ103_03970), folK (EJ103_13095).
9) From the product of step 7: 6-(Hydroxymethyl)-7,8-dihydropterin => Dihydropteroate. 6-(Hydroxymethyl)-7,8-dihydropterin + 4-Aminobenzoate <=> Dihydropteroate + H2O (R03066, EC 2.5.1.15). Catalysed by dihydropteroate synthase: folP (EJ103_04895).
10) From the product of step 8: 6-Hydroxymethyl-7,8-dihydropterin diphosphate => Dihydropteroate. 6-Hydroxymethyl-7,8-dihydropterin diphosphate + 4-Aminobenzoate <=> Diphosphate + Dihydropteroate (R03067, EC 2.5.1.15). Catalysed by dihydropteroate synthase: folP.
11) Dihydropteroate => Dihydrofolate. Reaction R02237.
12) Dihydrofolate <=> Tetrahydrofolate. Reaction R00936 or R00939.

[PreQ1 biosynthesis, GTP => 7-Aminomethyl-7-deazaguanine (module M00988, partly present)]
1) GTP => Formamidopyrimidine nucleoside triphosphate. Reaction R00428 (folE), as in step 1 of module M00126.
2) Formamidopyrimidine nucleoside triphosphate => 2,5-Diaminopyrimidine nucleoside triphosphate. Reaction R05046 (folE), as in step 2 of module M00126.
3) 2,5-Diaminopyrimidine nucleoside triphosphate => 2,5-Diamino-6-(5'-triphosphoryl-3',4'-trihydroxy-2'-oxopentyl)-amino-4-oxopyrimidine. Reaction R05048 (folE), as in step 3 of module M00126.
4) 2,5-Diamino-6-(5'-triphosphoryl-3',4'-trihydroxy-2'-oxopentyl)-amino-4-oxopyrimidine => 7,8-Dihydroneopterin 3'-triphosphate. Reaction R04639 (folE), as in step 4 of module M00126.
5) 7,8-Dihydroneopterin 3'-triphosphate => 6-Carboxy-5,6,7,8-tetrahydropterin. Reaction R09959.
6) 6-Carboxy-5,6,7,8-tetrahydropterin => 7-Carboxy-7-carbaguanine. 6-Carboxy-5,6,7,8-tetrahydropterin <=> 7-Carboxy-7-carbaguanine + Ammonia (R10002, EC 4.3.99.3). Catalysed by 7-carboxy-7-deazaguanine synthase: queE (EJ103_10490).
7) 7-Carboxy-7-carbaguanine => 7-Cyano-7-carbaguanine. 2 ATP + Ammonia + 7-Carboxy-7-carbaguanine <=> 2 AMP + 2 Diphosphate + 7-Cyano-7-carbaguanine (R09978, EC 6.3.4.20). Catalysed by 7-cyano-7-deazaguanine synthase: queC (EJ103_10495).
8) 7-Cyano-7-carbaguanine => 7-Aminomethyl-7-carbaguanine. 7-Aminomethyl-7-carbaguanine + 2 NADP+ <=> 7-Cyano-7-carbaguanine + 2 NADPH + 2 H+ (R07605, EC 1.7.1.13). Catalysed by 7-cyano-7-deazaguanine reductase: queF (EJ103_05770).

[Molybdenum cofactor biosynthesis, GTP => molybdenum cofactor (module M00880, partly present)]
1) GTP => (8S)-3',8-Cyclo-7,8-dihydroguanosine 5'-triphosphate. GTP + S-Adenosyl-L-methionine + Reduced acceptor <=> (8S)-3',8-Cyclo-7,8-dihydroguanosine 5'-triphosphate + 5'-Deoxyadenosine + L-Methionine + Acceptor (R09394, EC 4.1.99.22). Catalysed by GTP 3',8-cyclase: moaA (EJ103_06960), moaA (EJ103_17440).
2) (8S)-3',8-Cyclo-7,8-dihydroguanosine 5'-triphosphate => Precursor Z. (8S)-3',8-Cyclo-7,8-dihydroguanosine 5'-triphosphate + H2O <=> Precursor Z + Diphosphate (R11372, EC 4.6.1.17). Catalysed by cyclic pyranopterin monophosphate synthase: moaC (EJ103_06975).
3) Precursor Z => Molybdopterin. Precursor Z + 2 Thiocarboxy-[sulfur-carrier protein] <=> Molybdopterin + 2 Sulfur-carrier protein (R09395, EC 2.8.1.12). Catalysed by molybdopterin synthase catalytic subunit: moaE (EJ103_06985).
4) Molybdopterin => Adenylated molybdopterin. ATP + Molybdopterin <=> Diphosphate + Adenylated molybdopterin (R09726, EC 2.7.7.75). Catalysed by molybdopterin adenylyltransferase: moaB (EJ103_06970).
5) Adenylated molybdopterin => Molybdoenzyme molybdenum cofactor. Reaction R09735.

[Further reactions]
  7,8-Dihydroneopterin => 7,8-Dihydroxanthopterin. 7,8-Dihydroneopterin + Oxygen <=> 7,8-Dihydroxanthopterin + Formate + Glycolaldehyde (R11037, EC 1.13.11.81). Catalysed by 7,8-dihydroneopterin aldolase/epimerase/oxygenase: folB.
  7,8-Dihydroneopterin <=> 7,8-Dihydromonapterin (R11073, EC 5.1.99.8). Catalysed by 7,8-dihydroneopterin aldolase/epimerase/oxygenase: folB.
  Chorismate => 4-Amino-4-deoxychorismate. Chorismate + L-Glutamine <=> 4-Amino-4-deoxychorismate + L-Glutamate (R01716, EC 2.6.1.85). Catalysed by para-aminobenzoate synthetase component I: pabB (EJ103_10250).
  4-Amino-4-deoxychorismate => 4-Aminobenzoate. 4-Amino-4-deoxychorismate <=> 4-Aminobenzoate + Pyruvate (R05553, EC 4.1.3.38). Catalysed by 4-amino-4-deoxychorismate lyase: pabC (EJ103_06715).
